B_longum_NCC2705 (cumbof/muODE): guanosine deoxyribonucleotides de novo biosynthesis II
Organism: an organism or community that the file does not name
21 reactions and 3 genes.

1. ATP:2'-deoxy-5-hydroxymethylcytidine-5'-diphosphate phosphotransferase (rxn00107_c0), EC 2.7.4.6
   ATP + 2'-Deoxy-5-hydroxymethylcytidine-5'-diphosphate <=> ADP + 2'-Deoxy-5-hydroxymethylcytidine-5'-triphosphate  (cytosol)

2. ATP:UDP phosphotransferase (rxn00117_c0), EC 2.7.4.6
   ATP + UDP <=> ADP + UTP  (cytosol)

3. Anaerobic Uridine desoxribonucleotide-triphosphate reductase (rxn90016_c0), EC 1.1.98.6
   H+ + UTP + Formate => CO2 + H2O + dUTP  (cytosol)
   Genes: NC_004307_2_1770

4. ATP:dUDP phosphotransferase (rxn01678_c0), EC 2.7.4.6
   ATP + dUDP <=> ADP + dUTP  (cytosol)

5. ATP:GDP phosphotransferase (rxn00237_c0), EC 2.7.4.6
   ATP + GDP <=> ADP + GTP  (cytosol)

6. ATP:nucleoside-diphosphate phosphotransferase (rxn00238_c0), EC 2.7.4.6
   ATP + NDP <=> ADP + NTP  (cytosol)

7. ATP:CDP phosphotransferase (rxn00409_c0), EC 2.7.4.6
   ATP + CDP <=> ADP + CTP  (cytosol)

8. Anaerobic Cytosine desoxribonucleotide-triphosphate reductase (rxn90014_c0), EC 1.1.98.6
   H+ + Formate + CTP => CO2 + H2O + dCTP  (cytosol)
   Genes: NC_004307_2_1770

9. ATP:dCDP phosphotransferase (rxn01673_c0), EC 2.7.4.6
   ATP + dCDP <=> ADP + dCTP  (cytosol)

10. ATP:IDP phosphotransferase (rxn00515_c0), EC 2.7.4.6
   ATP + IDP <=> ADP + ITP  (cytosol)

11. ATP:dTDP phosphotransferase (rxn01512_c0), EC 2.7.4.6
   ATP + dTDP <=> ADP + TTP  (cytosol)

12. ATP:dIDP phosphotransferase (rxn02517_c0), EC 2.7.4.6
   ATP + dIDP <=> ADP + dITP  (cytosol)

13. Anaerobic Adenosine desoxribonucleotide-triphosphate reductase (rxn90013_c0), EC 1.1.98.6
   H+ + ATP + Formate => CO2 + H2O + dATP  (cytosol)
   Genes: NC_004307_2_1770

14. ATP:dADP phosphotransferase (rxn00839_c0), EC 2.7.4.6
   ATP + dADP <=> ADP + dATP  (cytosol)

15. Anaerobic Guanine desoxribonucleotide-triphosphate reductase (rxn90015_c0), EC 1.1.98.6
   H+ + Formate + GTP => CO2 + H2O + dGTP  (cytosol)
   Genes: NC_004307_2_1770

16. ATP:dGDP phosphotransferase (rxn01353_c0), EC 2.7.4.6
   ATP + dGDP <=> ADP + dGTP  (cytosol)

17. 2'-Deoxyadenosine 5'-diphosphate:oxidized-thioredoxin 2'-oxidoreductase (rxn05231_c0), EC 1.17.4.1
   ADP + trdrd => H2O + dADP + trdox  (cytosol)
   Genes: NC_004307_2_1375 and NC_004307_2_1377

18. 2'-Deoxyribonucleoside diphosphate:oxidized-thioredoxin 2'-oxidoreductase (rxn06641_c0), EC 1.17.4.1
   H2O + trdox + 2'-Deoxyribonucleoside diphosphate <=> trdrd + Ribonucleoside diphosphate  (cytosol)
   Genes: NC_004307_2_1375 and NC_004307_2_1377

19. 2'-Deoxyguanosine 5'-diphosphate:oxidized-thioredoxin 2'-oxidoreductase (rxn05233_c0), EC 1.17.4.1
   GDP + trdrd => H2O + dGDP + trdox  (cytosol)
   Genes: NC_004307_2_1375 and NC_004307_2_1377

20. 2'-Deoxyuridine 5'-diphosphate:oxidized-thioredoxin 2'-oxidoreductase (rxn06075_c0), EC 1.17.4.1
   UDP + trdrd => H2O + dUDP + trdox  (cytosol)
   Genes: NC_004307_2_1375 and NC_004307_2_1377

21. 2'-Deoxycytidine diphosphate:oxidized-thioredoxin 2'-oxidoreductase (rxn06076_c0), EC 1.17.4.1
   CDP + trdrd => H2O + dCDP + trdox  (cytosol)
   Genes: NC_004307_2_1375 and NC_004307_2_1377